One subsystem of Rubrobacter_xylanophilus_DSM_9941_SEED_model (yw595/SEED), a genome-scale metabolic model of Rubrobacter xylanophilus DSM 9941: 6 reactions and 7 genes.

1. L-Asparagine amidohydrolase, EC 3.5.1.38
   H2O + L-Asparagine -> NH3 + L-Aspartate  (cytosol)
   Genes: (peg.2392) or (peg.2489)

2. L-Aspartate:2-oxoglutarate aminotransferase, EC 2.6.1.1
   2-Oxoglutarate + L-Aspartate <-> L-Glutamate + Oxaloacetate  (cytosol)
   Genes: peg.2332

3. L-Glutamate:NADP+ oxidoreductase (transaminating), EC 1.4.1.13
   NADP + 2 L-Glutamate <-> NADPH + 2-Oxoglutarate + L-Glutamine + H+  (cytosol)
   Genes: peg.315

4. L-Glutamate:NAD+ oxidoreductase (deaminating), EC 1.4.1.2
   H2O + NAD + L-Glutamate <-> NADH + NH3 + 2-Oxoglutarate + H+  (cytosol)
   Genes: peg.2198

5. L-Glutamate:ammonia ligase (ADP-forming), EC 6.3.1.2
   ATP + NH3 + L-Glutamate -> ADP + Phosphate + L-Glutamine + H+  (cytosol)
   Genes: peg.1034

6. L-Glutamate racemase, EC 5.1.1.3
   L-Glutamate <-> D-Glutamate  (cytosol)
   Genes: peg.1464

Genes: peg.2392, peg.2489, peg.315, peg.1034, peg.1464, peg.2198, peg.2332

Subsystem: Glutamine, Glutamate, Aspartate and Asparagine Biosynthesis